C5-Branched dibasic acid metabolism in an organism or community that the file does not name
Subsystem of S84_minglc_871_04-11-2021 (andreas-wagner-uzh/community-assembly-2022), a genome-scale metabolic model of an organism or community that the file does not name. It holds 4 reactions.
The model file names no subsystems; reactions are grouped by the subsystem or pathway that their identifiers have in BiGG, VMH, KEGG or MetaCyc, so a group may be only a fragment of its pathway.

1. rxn02806 (R03995)
   H2O + Parapyruvate -> CO2 + 2 H+ + D-Citramalate  (cytosol)

2. Succinyl-CoA:citramalate CoA-transferase (R02407)
   Succinyl-CoA + Itaconate <-> Succinate + Itaconyl-CoA  (cytosol)

3. L-threo-3-Methylaspartate ammonia-lyase (R03696)
   L-threo-3-Methylaspartate -> NH3 + Mesaconate  (cytosol)

4. (S)-2-Methylmalate hydro-lyase (R03693)
   S-Citramalate <-> H2O + Mesaconate  (cytosol)